Organism: Homo sapiens
Category: Metabolic

## Summary
A triglyceride (TG, triacylglycerol, TAG, or triacylglyceride) is an ester derived from glycerol and three fatty acids. Triglycerides are the main constituents of body fat in humans and other animals, as well as vegetable fat. They are also present in the blood to enable the bidirectional transference of adipose fat and blood glucose from the liver, and are a major component of human skin oils. (Wikipedia) De novo biosynthesis of triglycerides is also known as the phosphatidic acid pathway, and it is mainly associated with the liver and adipose tissue. All membrane-localized enzymes are coloured dark green in the image. First, dihydroxyacetone phosphate (or glycerone phosphate) from glycolysis is used by the cytosolic enzyme glycerol-3-phosphate dehydrogenase [NAD(+)] to synthesize sn-glycerol 3-phosphate. Second, the mitochondrial outer membrane enzyme glycerol-3-phosphate acyltransferase esterifies an acyl-group to the sn-1 position of sn-glycerol 3-phosphate to form 1-acyl-sn-glycerol 3-phosphate (lysophosphatidic acid or LPA). The next three steps are localized to the endoplasmic reticulum membrane. The enzyme 1-acyl-sn-glycerol-3-phosphate acyltransferase converts LPA into phosphatidic acid (1,2-diacyl-sn-glycerol 3-phosphate) by esterifying an acyl-group to the sn-2 position of the glycerol backbone. Next, magnesium-dependent phosphatidate phosphatase catalyzes the conversion of phosphatidic acid into diacylglycerol. Last, the enzyme diacylglycerol O-acyltransferase synthesizes triacylglycerol from diacylglycerol and a fatty acyl-CoA.

## Proteins
Glycerol-3-phosphate acyltransferase 1, mitochondrial (GPAM, Q9HCL2); Glycerol-3-phosphate dehydrogenase [NAD(+)], cytoplasmic (GPD1, P21695); 1-acyl-sn-glycerol-3-phosphate acyltransferase alpha (AGPAT1, Q99943); Diacylglycerol O-acyltransferase 1 (DGAT1, O75907); Phosphatidate phosphatase LPIN1 (LPIN1, Q14693)

## Metabolites
Coenzyme A; DG(16:0/22:2(13Z,16Z)/0:0); Dihydroxyacetone phosphate; Docosadienoyl-CoA; Glycerol 3-phosphate; Hydrogen Ion; LPA(16:0/0:0); Meadoyl-CoA; NAD; NADH; PA(16:0/22:2(13Z,16Z)); Palmityl-CoA; Phosphate; TG(16:0/22:2(13Z,16Z)/20:3(5Z,8Z,11Z)); Water

## Steps
1. NADH + Dihydroxyacetone phosphate + Hydrogen Ion => NAD + Glycerol 3-phosphate; enzyme: Glycerol-3-phosphate dehydrogenase [NAD(+)], cytoplasmic (GPD1)
2. Palmityl-CoA + Glycerol 3-phosphate => Coenzyme A + LPA(16:0/0:0); enzyme: Glycerol-3-phosphate acyltransferase 1, mitochondrial (GPAM)
3. LPA(16:0/0:0) + Docosadienoyl-CoA => Coenzyme A + PA(16:0/22:2(13Z,16Z)); enzyme: 1-acyl-sn-glycerol-3-phosphate acyltransferase alpha (AGPAT1)
4. PA(16:0/22:2(13Z,16Z)) + Water => DG(16:0/22:2(13Z,16Z)/0:0) + Phosphate; enzyme: Phosphatidate phosphatase LPIN1 (LPIN1)
5. DG(16:0/22:2(13Z,16Z)/0:0) + Meadoyl-CoA => Coenzyme A + TG(16:0/22:2(13Z,16Z)/20:3(5Z,8Z,11Z)); enzyme: Diacylglycerol O-acyltransferase 1 (DGAT1)

## Linked pathways
Glycolysis via Dihydroxyacetone phosphate

## References
PMID 18238778, PMID 21873652, PMID 16214399, PMID 8944226, PMID 24549054, PMID 7772607, PMID 14702039, PMID 17974005

Pathway: De Novo Triacylglycerol Biosynthesis TG(16:0/22:2(13Z,16Z)/20:3(5Z,8Z,11Z)) (SMP0018030, PW018905)